Saccharomyces (27410/group-assignment-2021-Group-69420-lycopene-production-in-S.cerevisiae): Glutamate metabolism
Organism: an organism or community that the file does not name
5 reactions and 6 genes.
The model file names no subsystems; reactions are grouped by the subsystem or pathway that their identifiers have in BiGG, VMH, KEGG or MetaCyc, so a group may be only a fragment of its pathway.

reaction | equation | compartment | EC | gene rule | PMID
Glutamine synthetase | ATP + L-Glutamate + Ammonium => ADP + L-Glutamine + H+ + Phosphate | cytosol | 6.3.1.2 | NP_015360.2 | -
Glutamate synthase  NADH2 | 2-Oxoglutarate + L-Glutamine + H+ + NADH => 2 L-Glutamate + NAD+ | cytosol | 1.4.1.14 | NP_010110.1 | -
Glutamate Decarboxylase | L-Glutamate + H+ => 4-Aminobutanoate + CO2 | cytosol | 4.1.1.15 | NP_013976.1 | -
Glutamate dehydrogenase  NAD | L-Glutamate + H2O + NAD+ => 2-Oxoglutarate + H+ + NADH + Ammonium | cytosol | 1.4.1.4 | NP_010066.1 | -
Glutamate dehydrogenase (NADP) | L-Glutamate + H2O + NADP+ <=> 2-Oxoglutarate + H+ + NADPH + Ammonium | cytosol | 1.4.1.4 | NP_009339.1 or NP_015020.3 | -